One subsystem of SRR9219934.asm1 (Gibbons-Lab/2021_microbiome_course_data), a genome-scale metabolic model of an organism or community that the file does not name: 20 reactions and 13 genes.
The model file names no subsystems; reactions are grouped by the subsystem or pathway that their identifiers have in BiGG, VMH, KEGG or MetaCyc, so a group may be only a fragment of its pathway.

reaction | equation | compartment | EC | gene rule | PMID
Betaine-aldehyde dehydrogenase | Betaine aldehyde + H2O + NADP+ => Glycine betaine + 2 H+ + NADPH | cytosol | 1.2.1.8 | k141_206_177 | -
Glycine betaine demethylase | Glycine betaine + H2O + O2 => N,N-Dimethylglycine + Formaldehyde + Hydrogen peroxide | cytosol | - | k141_136_70 | -
Dimethylglycine dehydrogenase | N,N-Dimethylglycine + H2O + NAD+ <=> Formaldehyde + H+ + NADH + Sarcosine | cytosol | - | k141_169_190 and k141_183_120 | -
Sarcosine oxidase  tetrahydrofolate dependent | O2 + Sarcosine + 5,6,7,8-Tetrahydrofolate => Glycine + Hydrogen peroxide + 5,10-Methylenetetrahydrofolate | cytosol | - | k141_31_182 | -
Creatinase | Creatine cytosol + H2O => Sarcosine + Urea | cytosol | - | k141_165_78 | -
Carnitine 3 dehydrogenase | L-Carnitine + NAD+ => 3 dehydrocarnitine + H+ + NADH | cytosol | - | - | -
3 oxoacid CoA transferase  Succinyl CoA dehydrocarnitine | 3 dehydrocarnitine + Succinyl-CoA => 3 dehydrocarnitine coenzyme A + Succinate | cytosol | - | k141_194_29 and k141_194_30 | -
Glycine betaine CoA C acetyltransferase | CoA + 3 dehydrocarnitine coenzyme A <=> Acetyl-CoA + Glycine betaine coenzyme A | cytosol | - | k141_165_156 | -
Glycine betaine CoA thioesterase | Glycine betaine coenzyme A + H2O => CoA + Glycine betaine + H+ | cytosol | - | - | -
Gamma glutamyl delta amino valeric acid hydrolase | Gamma glutamyl gamma delta Aminovalerate acid + H2O => 5-Aminopentanoate + L-Glutamate | cytosol | - | k141_23_47 | -
Gamma glutamyl cadaverine synthase | 1,5-Diaminopentane + ATP + L-Glutamate => ADP + Gamma glutamyl cadaverine synthase + H+ + Phosphate | cytosol | - | k141_23_46 | -
Gamma glutamyl cadaverine oxidase | Gamma glutamyl cadaverine synthase + H2O + O2 => Gamma glutamyl delta Aminopentanal + Hydrogen peroxide + Ammonium | cytosol | - | k141_23_50 | -
Gamma glutamyl delta aminovalerate dehydrogenase | Gamma glutamyl delta Aminopentanal + H2O + NAD+ <=> Gamma glutamyl gamma delta Aminovalerate acid + 2 H+ + NADH | cytosol | - | k141_23_49 | -
Gamma glutamyl diaminopropane synthase | 1 3 Diaminopropane + ATP + L-Glutamate => ADP + Gamma glutamyl diaminopropane + H+ + Phosphate | cytosol | - | k141_23_46 | -
Gamma glutamyl diaminopropane oxidase | Gamma glutamyl diaminopropane + H2O + O2 => Gamma glutamyl beta Aminopropion aldehyde + Hydrogen peroxide + Ammonium | cytosol | - | k141_23_50 | -
Gamma glutamyl beta aminopropionate dehydrogenase | Gamma glutamyl beta Aminopropion aldehyde + H2O + NAD+ <=> Gamma glutamyl gamma beta Aminopropionate + 2 H+ + NADH | cytosol | - | k141_23_49 | -
Gamma glutamyl beta aminopropionic acid hydrolase | Gamma glutamyl gamma beta Aminopropionate + H2O => Beta-Alanine + L-Glutamate | cytosol | - | k141_23_47 | -
Gamma glutamyl spermidine synthase | ATP + L-Glutamate + Spermidine => ADP + Gamma glutamyl spermidine + H+ + Phosphate | cytosol | - | k141_23_46 | -
Gamma glutamyl spermidine oxidase | Gamma glutamyl spermidine + H2O + O2 => 1 3 Diaminopropane + Gamma-glutamyl-gamma-butyraldehyde + Hydrogen peroxide | cytosol | - | k141_23_50 | -
Gamma glutamyl gamma aminobutyric acid dehydrogenase | Gamma-glutamyl-gamma-butyraldehyde + H2O + NAD+ <=> Gamma-glutamyl-gamma aminobutyric acid + 2 H+ + NADH | cytosol | - | k141_23_49 | -

Genes: k141_206_177, k141_165_78, k141_169_190, k141_183_120, k141_136_70, k141_23_47, k141_23_49, k141_23_50, k141_23_46, k141_165_156, k141_194_29, k141_194_30, k141_31_182

Subsystem: Alternate Carbon and Nitrogen source, Amines and Polyamines Metabolism